One subsystem of AGORA2 Salmonella enterica subsp enterica serovar Agona str 59 F 08, a genome-scale metabolic model of Salmonella enterica subsp enterica serovar Agona str 59 F 08, version 2.01: 15 reactions and 18 genes.

reaction | equation | compartment | EC | gene rule | PMID
3,4-Dihydroxy-2-butanone-4-phosphate synthase | D-ribulose 5-phosphate(2-) => 3,4-dihydroxy-2-butanone 4-phosphate + Formate + proton | cytosol | 4.1.99.12 | 1265631.3.1780_6.peg | -
riboflavin synthase | 4-(1-D-Ribitylamino)-5-aminouracil + 3,4-dihydroxy-2-butanone 4-phosphate => 6,7-Dimethyl-8-(1-D-ribityl)lumazine + 2 Water + hydrogenphosphate | cytosol | 2.5.1.9 | 1265631.3.392_8.peg | -
riboflavin synthase | 2 6,7-Dimethyl-8-(1-D-ribityl)lumazine => 4-(1-D-Ribitylamino)-5-aminouracil + Riboflavin | cytosol | 2.5.1.9 | 1265631.3.1346_10.peg | -
CTP:riboflavin 5-phosphotransferase | CTP + Riboflavin <=> CDP + FMN + proton | cytosol | - | WP_000706466.1 | -
Acid Phosphatase (FMN) | FMN + Water => hydrogenphosphate + Riboflavin | cytosol | 3.1.3.2 | WP_000217910.1 or WP_000985574.1 | -
Riboflavin Kinase | ATP + Riboflavin => ADP + FMN + proton | cytosol | 2.7.1.26 | 1265631.3.4377_19_17.peg | -
FMN Adenylyltransferase | ATP + FMN + proton => Flavin adenine dinucleotide oxidized + Diphosphate | cytosol | 2.7.7.2 | 1265631.3.4377_19_17.peg | -
diaminohydroxyphosphoribosylaminopryrimidine deaminase (25drapp) | 2,5-Diamino-6-(ribosylamino)-4-(3H)-pyrimidinone 5-phosphate + Water + proton => 5-Amino-6-(5-phosphoribosylamino)uracil + Ammonium | cytosol | 3.5.4.26 | 1265631.3.391_2_5.peg | -
5-amino-6-(5-phosphoribosylamino)uracil reductase | 5-Amino-6-(5-phosphoribosylamino)uracil + proton + Nicotinamide adenine dinucleotide phosphate - reduced => 5-Amino-6-(5-phosphoribitylamino)uracil + Nicotinamide adenine dinucleotide phosphate | cytosol | 1.1.1.193 | 1265631.3.391_2_5.peg | -
pyrimidine phosphatase | 5-Amino-6-(5-phosphoribitylamino)uracil + Water => 4-(1-D-Ribitylamino)-5-aminouracil + hydrogenphosphate | cytosol | 3.1.3.- | WP_000830109.1 | -
Ferroxidase | 4 Fe2+ + 4 proton + O2 => 4 Fe3+ + 2 Water | cytosol | 1.16.3.1 | SA59_RS18035 | -
GTP cyclohydrolase II | GTP + 3 Water => 2,5-Diamino-6-hydroxy-4-(5-phosphoribosylamino)-pyrimidine + Formate + 2 proton + Diphosphate | cytosol | 3.5.4.25 | 1265631.3.2561.peg | -
diaminohydroxyphosphoribosylaminopyrimidine deaminase | 2,5-Diamino-6-hydroxy-4-(5-phosphoribosylamino)-pyrimidine + Water + proton => 5-Amino-6-(5-phosphoribosylamino)uracil + Ammonium | cytosol | 3.5.4.26 | SA59_RS08555 and SA59_RS08555 | -
GTP diphosphokinase | ATP + GTP => AMP + Guanosine 3-diphosphate 5-triphosphate + proton | cytosol | 2.7.6.5 | SA59_RS10440 or SA59_RS13645 | -
5-Nucleotidase (dTMP) | Water + NMN => hydrogenphosphate + N-Ribosylnicotinamide | cytosol | 3.1.3.35, 3.1.3.5, 3.1.3.89 | (SA59_RS26510 or SA59_RS23505 or SA59_RS08935) or SA59_RS22955 | -

Genes: WP_000217910.1, WP_000985574.1, 1265631.3.391_2_5.peg, 1265631.3.1780_6.peg, SA59_RS08555, SA59_RS18035, 1265631.3.4377_19_17.peg, 1265631.3.2561.peg, SA59_RS10440, SA59_RS13645, SA59_RS26510, SA59_RS23505, SA59_RS08935, SA59_RS22955, WP_000830109.1, WP_000706466.1, 1265631.3.392_8.peg, 1265631.3.1346_10.peg

Subsystem: Vitamin B2 metabolism